One subsystem of SRR9205606.asm1 (Gibbons-Lab/2021_microbiome_course_data), a genome-scale metabolic model of an organism or community that the file does not name: 4 reactions and 4 genes.
The model file names no subsystems; reactions are grouped by the subsystem or pathway that their identifiers have in BiGG, VMH, KEGG or MetaCyc, so a group may be only a fragment of its pathway.

- FMN C17H19N4O9P + H+ + NADPH => Flavin mononucleotide reduced C17H21N4O9P + NADP+ in the cytosol. FMN reductase  NADPH dependent, encoded by k141_137_84. MetaNetX MNXR99608.
- 2 H+ [cytosol] + Menaquinol 7 [cytosol] + 0.5 O2 [cytosol] => H2O [cytosol] + 2 H+ [extracellular space] + Menaquinone 7 [cytosol]. Menaquinol oxidase  71 protons, encoded by k141_114_182. MetaNetX MNXR97037.
- H+ + Menaquinone 7 + NADH => Menaquinol 7 + NAD+ in the cytosol. NADH dehydrogenase  Menaquinone 7  no proton, encoded by k141_108_208. Rhea 35559, 35560; MetaNetX MNXR101871.
- 2 H+ [cytosol] + Menaquinol 7 [cytosol] + Nitrate [cytosol] => H2O [cytosol] + 2 H+ [extracellular space] + Menaquinone 7 [cytosol] + Nitrite [cytosol]. Nitrate reductase, encoded by k141_79_155. MetaNetX MNXR102059.

Subsystem: Membrane bioenergetics